# C5-Branched dibasic acid metabolism - Bradyrhizobium brasilense 5G1B
KEGG pathway baut00660
Organism: Bradyrhizobium brasilense 5G1B (Prokaryotes > Bacteria > Alphaproteobacteria > Bradyrhizobium)
Derived from the reference map by orthology, which does not show that the pathway is active here.
Class: Metabolism > Carbohydrate metabolism

Isoleucine biosynthesis, pyruvate => 2-oxobutanoate (module M00535, partly present):
1. Pyruvate => (R)-2-Methylmalate. Reaction R07399. No gene is listed for this step.
2. (R)-2-Methylmalate <=> 2-Methylmaleate. (R)-2-Methylmalate <=> 2-Methylmaleate + H2O (R03896, EC 4.2.1.35). Catalysed by 3-isopropylmalate/(R)-2-methylmalate dehydratase large subunit: leuC (QA635_01980), leuC (QA635_09875); 3-isopropylmalate/(R)-2-methylmalate dehydratase small subunit: leuD (QA635_01940), leuD (QA635_09880).
3. 2-Methylmaleate <=> D-erythro-3-Methylmalate. 2-Methylmaleate + H2O <=> D-erythro-3-Methylmalate (R03898, EC 4.2.1.35). Catalysed by 3-isopropylmalate/(R)-2-methylmalate dehydratase large subunit: leuC; 3-isopropylmalate/(R)-2-methylmalate dehydratase small subunit: leuD.
4. D-erythro-3-Methylmalate <=> 2-Oxobutanoate. 2-Oxobutanoate + CO2 + NADH + H+ <=> D-erythro-3-Methylmalate + NAD+ (R00994, EC 1.1.1.85). Catalysed by 3-isopropylmalate dehydrogenase: leuB (QA635_01895), leuB (QA635_09885), QA635_29495.

Further reactions:
- Pyruvate => (S)-2-Acetolactate. (S)-2-Acetolactate + CO2 <=> 2 Pyruvate (R00226, EC 2.2.1.6). Catalysed by acetolactate synthase I/II/III large subunit: QA635_11355, QA635_11695, QA635_13855, QA635_25700, QA635_28675; acetolactate synthase I/III small subunit: ilvN (QA635_13865).
- Propanoyl-CoA + Glyoxylate <=> L-erythro-3-Methylmalyl-CoA (R00934, EC 4.1.3.24). Catalysed by malyl-CoA/(S)-citramalyl-CoA lyase: QA635_20755.
- Itaconate <=> Itaconyl-CoA. ATP + Itaconate + CoA <=> ADP + Orthophosphate + Itaconyl-CoA (R02404, EC 6.2.1.5). Catalysed by succinyl-CoA synthetase alpha subunit: sucD (QA635_02155); succinyl-CoA synthetase beta subunit: sucC (QA635_02145).
- Itaconyl-CoA <=> Itaconate. Succinyl-CoA + Itaconate <=> Succinate + Itaconyl-CoA (R02407, EC 2.8.3.-). Catalysed by itaconate CoA-transferase: QA635_11580.
- (3S)-Citramalyl-CoA <=> Pyruvate. (3S)-Citramalyl-CoA <=> Acetyl-CoA + Pyruvate (R00237, EC 4.1.3.25). Catalysed by malyl-CoA/(S)-citramalyl-CoA lyase: QA635_20755.
- (S)-2-Methylmalate <=> (3S)-Citramalyl-CoA. Succinyl-CoA + (S)-2-Methylmalate <=> Succinate + (3S)-Citramalyl-CoA (R03154, EC 2.8.3.22). Catalysed by itaconate CoA-transferase: QA635_11580.

Compounds on the reference map, across all species:
Pyruvate; Acetyl-CoA; L-Glutamate; 2-Oxoglutarate; Acetate; Glyoxylate; Propanoyl-CoA; 2-Oxobutanoate; cis-Aconitate; Itaconate; Itaconyl-CoA; 4-Methylene-L-glutamate; (R)-Acetoin; (3S)-Citramalyl-CoA; 4-Methylene-L-glutamine; Mesaconate; 2-Methylmaleate; trans-Aconitate; (R)-2-Methylmalate; (S)-2-Methylmalate; 2-Hydroxyglutarate; Propanoyl phosphate; L-threo-3-Methylaspartate; (S)-2-Acetolactate; L-erythro-3-Methylmalyl-CoA; 2-Methylfumaryl-CoA; L-threo-3-Methylmalate; Methyloxaloacetate; D-threo-3-Methylmalate; D-erythro-3-Methylmalate; Parapyruvate; 4-Hydroxy-4-methylglutamate; 4-Methylene-2-oxoglutarate; 4-Methyl-L-glutamate; 2-Hydroxyparaconate

Related pathways:
- Glycolysis / Gluconeogenesis; Citrate cycle (TCA cycle); Alanine, aspartate and glutamate metabolism; Valine, leucine and isoleucine biosynthesis; Pyruvate metabolism; Propanoate metabolism; Nicotinate and nicotinamide metabolism
